One subsystem of Lactobacillus plantarum strain NCU116 (Tjmoutinho/Lactobacillus), a genome-scale metabolic model of Lactiplantibacillus plantarum: 14 reactions and 19 genes.
The model file names no subsystems; reactions are grouped by the subsystem or pathway that their identifiers have in BiGG, VMH, KEGG or MetaCyc, so a group may be only a fragment of its pathway.

1. Succinate-semialdehyde:NADP+ oxidoreductase, EC 1.2.1.16, 1.2.1.79
   H2O + NADP + 4-Oxobutanoate => NADPH + Succinate + 2 H+  (cytosol)
   Genes: 1590_._269_._peg_._1614

2. N-Acetyl-L-aspartate amidohydrolase, EC 3.5.1.15
   H2O + N-Acetyl-L-aspartate <=> Acetate + L-Aspartate  (cytosol)
   Genes: 1590_._269_._peg_._2028

3. L-aspartate:L-glutamine amido-ligase (AMP-forming), EC 6.3.5.4
   H2O + ATP + L-Aspartate + L-Glutamine => PPi + AMP + L-Glutamate + 2 H+ + L-Asparagine  (cytosol)
   Genes: 1590_._269_._peg_._343

4. L-Glutamate:ammonia ligase (ADP-forming), EC 6.3.1.2
   ATP + NH3 + L-Glutamate => ADP + Phosphate + L-Glutamine + H+  (cytosol)
   Genes: 1590_._269_._peg_._2958

5. L-Glutamate:NADP+ oxidoreductase (deaminating), EC 1.4.1.3, 1.4.1.4
   H2O + NADP + L-Glutamate <=> NADPH + NH3 + 2-Oxoglutarate + H+  (cytosol)
   Genes: 1590_._269_._peg_._175

6. L-Aspartate:2-oxoglutarate aminotransferase, EC 2.6.1.1
   2-Oxoglutarate + L-Aspartate <=> L-Glutamate + Oxaloacetate  (cytosol)
   Genes: 1590_._269_._peg_._1973 or 1590_._269_._peg_._1974 or 1590_._269_._peg_._2813 or 1590_._269_._peg_._3081 or 1590_._269_._peg_._3083 or 1590_._269_._peg_._429 or 1590_._269_._peg_._79

7. L-glutamate 1-carboxy-lyase (4-aminobutanoate-forming), EC 4.1.1.15
   L-Glutamate + H+ => CO2 + GABA  (cytosol)
   Genes: 1590_._269_._peg_._1359

8. L-Asparagine amidohydrolase, EC 3.5.1.1, 3.5.1.38
   H2O + L-Asparagine => NH3 + L-Aspartate  (cytosol)
   Genes: 1590_._269_._peg_._1929

9. L-Aspartate:ammonia ligase (AMP-forming), EC 6.3.1.1, 6.3.5.4
   ATP + NH3 + L-Aspartate => PPi + AMP + 2 H+ + L-Asparagine  (cytosol)
   Genes: 1590_._269_._peg_._363

10. L-Citrulline:L-aspartate ligase (AMP-forming), EC 6.3.4.5
   ATP + L-Aspartate + Citrulline <=> PPi + AMP + 2 H+ + L-Argininosuccinate  (cytosol)
   Genes: 1590_._269_._peg_._516

11. 2-(Nomega-L-arginino)succinate arginine-lyase (fumarate-forming), EC 4.3.2.1
   L-Argininosuccinate <=> L-Arginine + Fumarate  (cytosol)
   Genes: 1590_._269_._peg_._515

12. L-Aspartate ammonia-lyase, EC 3.5.1.38, 4.3.1.1
   L-Aspartate <=> NH3 + Fumarate  (cytosol)
   Genes: 1590_._269_._peg_._1841

13. Succinate-semialdehyde:NAD+ oxidoreductase, EC 1.2.1.16, 1.2.1.24
   H2O + NAD + 4-Oxobutanoate => NADH + Succinate + 2 H+  (cytosol)
   Genes: 1590_._269_._peg_._1614

14. Carbon-dioxide:ammonia ligase (ADP-forming,carbamate-phosphorylating), EC 6.3.4.16, 6.3.4.16-
   H2O + 2 ATP + CO2 + NH3 <=> 2 ADP + Phosphate + 3 H+ + Carbamoylphosphate  (cytosol)
   Genes: 1590_._269_._peg_._697

Subsystem: Alanine, aspartate and glutamate metabolism